Arabidopsis_thaliana_SEED_model (SysBioInra/RBApy): Starch and sucrose metabolism
Organism: Arabidopsis thaliana
10 reactions and 36 genes.
The model file names no subsystems; reactions are grouped by the subsystem or pathway that their identifiers have in BiGG, VMH, KEGG or MetaCyc, so a group may be only a fragment of its pathway.

reaction | equation | compartment | EC | gene rule | PMID
UDP D glucuronate carboxy lyase UDP D xylose forming | H+ + UDPglucuronate => CO2 + UDP-xylose | cytosol_0 | 4.1.1.35 | UXS3 [AT5G59290.2] or UXS4 [AT2G47650.2] or UXS6 [AT2G28760.2] or AUD1 [AT3G62830.1] or AXS2 [AT1G08200.1] or UXS1 [AT3G53520.4] or AXS1 [AT2G27860.1] or UXS5 [AT3G46440.1] | -
sucrose alpha glucohydrolase d0 | H2O + Sucrose => ALPHA-D-GLUCOSE + FRUCTOSE | stroma_0 | 3.2.1.20, 3.2.1.26, 3.2.1.48 | CINV2 [AT4G09510.1] or A/N-InvA [AT1G56560.1] or INV-E [AT5G22510.1] or A/N-InvC [AT3G06500.1] or CINV1 [AT1G35580.1] or A/N-InvF [AT1G72000.1] or INVH [AT3G05820.1] or A/N-InvB [AT4G34860.1] | -
ATP:D-fructose 6-phosphotransferase | ATP + FRUCTOSE => ADP + H+ + 6-O-phosphonato-beta-D-fructofuranose | stroma_0 | 2.7.1.1, 2.7.1.4 | AT2G31390 [AT2G31390.1] or AT5G51830 [AT5G51830.1] or AT4G10260 [AT4G10260.1] or AT1G06030 [AT1G06030.1] or AT1G50390 [AT1G50390.1] or AT3G59480 [AT3G59480.1] or AT1G66430 [AT1G66430.1] or AT1G06020 [AT1G06020.1] | -
sucrose alpha glucohydrolase m0 | H2O + Sucrose => ALPHA-D-GLUCOSE + FRUCTOSE | mitochondria_0 | 3.2.1.20, 3.2.1.26, 3.2.1.48 | CINV2 [AT4G09510.1] or A/N-InvA [AT1G56560.1] or INV-E [AT5G22510.1] or A/N-InvC [AT3G06500.1] or CINV1 [AT1G35580.1] or A/N-InvF [AT1G72000.1] or INVH [AT3G05820.1] or A/N-InvB [AT4G34860.1] | -
ATP:D-fructose 6-phosphotransferase | ATP + FRUCTOSE => ADP + H+ + 6-O-phosphonato-beta-D-fructofuranose | mitochondria_0 | 2.7.1.1, 2.7.1.4 | HXK1 [AT4G29130.1] or HXK2 [AT2G19860.1] or ATHXK4 [AT3G20040.1] or HKL1 [AT1G50460.1] | -
sucrose alpha glucohydrolase n0 | H2O + Sucrose => ALPHA-D-GLUCOSE + FRUCTOSE | nucleus_0 | 3.2.1.20, 3.2.1.26, 3.2.1.48 | CINV2 [AT4G09510.1] or A/N-InvA [AT1G56560.1] or INV-E [AT5G22510.1] or A/N-InvC [AT3G06500.1] or CINV1 [AT1G35580.1] or A/N-InvF [AT1G72000.1] or INVH [AT3G05820.1] or A/N-InvB [AT4G34860.1] | -
sucrose 6F phosphate phosphohydrolase | H2O + 6-Phosphosucrose <=> Phosphate + Sucrose | cytosol_0 | 3.1.3.24 | SPP2 [AT3G52340.1] or AT3G54270 [AT3G54270.1] or AT2G35840 [AT2G35840.1] or SPP1 [AT1G51420.1] | -
sucrose alpha glucohydrolase | H2O + Sucrose => ALPHA-D-GLUCOSE + FRUCTOSE | cytosol_0 | 3.2.1.20, 3.2.1.26, 3.2.1.48 | CINV2 [AT4G09510.1] or A/N-InvA [AT1G56560.1] or INV-E [AT5G22510.1] or A/N-InvC [AT3G06500.1] or CINV1 [AT1G35580.1] or A/N-InvF [AT1G72000.1] or INVH [AT3G05820.1] or A/N-InvB [AT4G34860.1] | -
ATP:D-fructose 6-phosphotransferase | ATP + FRUCTOSE => ADP + H+ + 6-O-phosphonato-beta-D-fructofuranose | cytosol_0 | 2.7.1.1, 2.7.1.4 | AT2G31390 [AT2G31390.1] or AT5G51830 [AT5G51830.1] or AT4G10260 [AT4G10260.1] or AT1G06030 [AT1G06030.1] or AT1G50390 [AT1G50390.1] or AT3G59480 [AT3G59480.1] or AT1G66430 [AT1G66430.1] or AT1G06020 [AT1G06020.1] | -
UDP glucose D fructose 6 phosphate 2 alpha D glucosyltransferase | UDP-glucose + 6-O-phosphonato-beta-D-fructofuranose <=> UDP + 6-Phosphosucrose | cytosol_0 | 2.4.1.14 | SPS1F [AT5G20280.1] or SPS3F [AT1G04920.1] or ATSPS4F [AT4G10120.1] or SPS2F [AT5G11110.1] | -